BiGGr 562_10888: Inorganic Ion Transport and Metabolism
Organism: Escherichia coli (genome 562.10888)
68 reactions and 68 genes.
The model file names no subsystems; reactions are grouped by the subsystem or pathway that their identifiers have in BiGG, VMH, KEGG or MetaCyc, so a group may be only a fragment of its pathway.

1. sulfate transport via ABC system (periplasm) (SULabcpp), EC 3.6.3.25
   ATP(4-) [cytosol] + H2O [cytosol] + sulfate [periplasm] => ADP(3-) [cytosol] + hydron [cytosol] + phosphate [cytosol] + sulfate [cytosol]
   Genes: (OOACHKCM_02276 and OOACHKCM_02277 and OOACHKCM_02275 and OOACHKCM_02278) or (OOACHKCM_00557 and OOACHKCM_00558 and OOACHKCM_00556) or (OOACHKCM_02275 and OOACHKCM_02276 and OOACHKCM_02277 and OOACHKCM_03910)

2. nitrite transport in via proton symport, reversible (periplasm) (NO2t2rpp)
   hydron [periplasm] + nitrite [periplasm] <=> hydron [cytosol] + nitrite [cytosol]
   Genes: OOACHKCM_01087 or OOACHKCM_03280

3. chloride transport out via proton antiport (2:1) (periplasm) (CLt3_2pp)
   2 chloride [periplasm] + hydron [cytosol] => 2 chloride [cytosol] + hydron [periplasm]
   Genes: OOACHKCM_04571

4. potassium transport in via proton symport (periplasm) (Kt2pp)
   hydron [periplasm] + potassium(1+) [periplasm] => hydron [cytosol] + potassium(1+) [cytosol]
   Genes: (OOACHKCM_03836 and OOACHKCM_01157 and OOACHKCM_03215) or OOACHKCM_01115 or OOACHKCM_03738

5. selenate glutathione reductase (SELGTHR)
   4 glutathionate(1-) + 2 hydron + selenite(2-) => selenodiglutathione(2-) + glutathione disulfide(2-) + 3 H2O  (cytosol)
   Rhea 34903

6. selenate glutathione reductase II (SELGTHR2)
   selenodiglutathione(2-) + hydron + NADPH(4-) => glutathioselenol(1-) + glutathionate(1-) + NADP(3-)  (cytosol)
   Rhea 34927

7. selenate glutathione reductase III (SELGTHR3)
   glutathioselenol(1-) + NADPH(4-) => glutathionate(1-) + NADP(3-) + selanide  (cytosol)
   Rhea 34931

8. arsenate reductase (ASR), EC 1.20.4.1
   arsenate(3-) + 2 glutathionate(1-) => arsenite(3-) + glutathione disulfide(2-) + H2O  (cytosol)
   Genes: OOACHKCM_02346

9. magnesium (Mg+2) transport in/out via proton antiport (periplasm) (MG2t3_2pp)
   2 hydron [cytosol] + magnesium(2+) [periplasm] <=> 2 hydron [periplasm] + magnesium(2+) [cytosol]

10. aerobactin secretion (to periplasm) (ARBTNtpp)
   aerobactinate(3-) [cytosol] + hydron [periplasm] => aerobactinate(3-) [periplasm] + hydron [cytosol]

11. enterochelin transport (secretion periplasm) (FEENTERtex)
   enterobactin [periplasm] + hydron [periplasm] => enterobactin [extracellular space] + hydron [cytosol]
   Genes: OOACHKCM_02971

12. ferroxidase (FEROpp), EC 1.16.3.1
   4 iron(2+) + 4 hydron + dioxygen => 4 iron(3+) + 2 H2O  (periplasm)
   Genes: OOACHKCM_04539 or OOACHKCM_03249
   Rhea 11148

13. iron (III) transport via ABC system (periplasm to cytoplasm) (FE3abcpp), EC 3.6.3.30
   ATP(4-) [cytosol] + iron(3+) [periplasm] + H2O [cytosol] => ADP(3-) [cytosol] + iron(3+) [cytosol] + hydron [cytosol] + phosphate [cytosol]

14. cadmium (Cd+2) transport out via proton antiport (periplasm) (CD2t3pp)
   cadmium(2+) [cytosol] + hydron [periplasm] => cadmium(2+) [periplasm] + hydron [cytosol]
   Genes: OOACHKCM_03907 or OOACHKCM_00545

15. cadmium (+2) transport in via permease (no H+) (CD2tpp)
   cadmium(2+) [periplasm] => cadmium(2+) [cytosol]
   Genes: OOACHKCM_02975

16. Cadmium (Cd+2) ABC transporter (periplasm) (CD2abcpp), EC 3.6.3.3, 3.6.3.46
   ATP(4-) [cytosol] + cadmium(2+) [cytosol] + H2O [cytosol] => ADP(3-) [cytosol] + cadmium(2+) [periplasm] + hydron [cytosol] + phosphate [cytosol]
   Genes: OOACHKCM_03383

17. iron (II) transport in via proton symport (periplasm) (FE2t2pp)
   iron(2+) [periplasm] + hydron [periplasm] => iron(2+) [cytosol] + hydron [cytosol]
   Genes: OOACHKCM_02249

18. iron (Fe+2) transport out via proton antiport (periplasm) (FE2t3pp)
   iron(2+) [cytosol] + hydron [periplasm] => iron(2+) [periplasm] + hydron [cytosol]
   Genes: OOACHKCM_03907

19. iron (II) transport via ABC system (periplasm) (FE2abcpp)
   ATP(4-) [cytosol] + iron(2+) [periplasm] + H2O [cytosol] => ADP(3-) [cytosol] + iron(2+) [cytosol] + hydron [cytosol] + phosphate [cytosol]
   Genes: OOACHKCM_03323

20. iron (+2) transport in via permease (no H+) (FE2tpp)
   iron(2+) [periplasm] => iron(2+) [cytosol]
   Genes: OOACHKCM_02975

21. sodium proton antiporter (H:NA is 1.5) (periplasm) (NAt3_1p5pp)
   3 hydron [periplasm] + 2 sodium(1+) [cytosol] => 3 hydron [cytosol] + 2 sodium(1+) [periplasm]
   Genes: OOACHKCM_01045

22. calcium / sodium antiporter (1:1) (CAt6pp)
   calcium(2+) [cytosol] + sodium(1+) [periplasm] <=> calcium(2+) [periplasm] + sodium(1+) [cytosol]
   Genes: OOACHKCM_03132

23. sodium proton antiporter (H:NA is 2) (periplasm) (NAt3_2pp)
   2 hydron [periplasm] + sodium(1+) [cytosol] => 2 hydron [cytosol] + sodium(1+) [periplasm]
   Genes: OOACHKCM_04435

24. sodium transport out via proton antiport (cytoplasm to periplasm) (NAt3pp)
   hydron [periplasm] + sodium(1+) [cytosol] => hydron [cytosol] + sodium(1+) [periplasm]
   Genes: OOACHKCM_00642 or OOACHKCM_01079

25. zinc (Zn+2) transport out via proton antiport (periplasm) (ZN2t3pp)
   hydron [periplasm] + zinc(2+) [cytosol] => hydron [cytosol] + zinc(2+) [periplasm]
   Genes: OOACHKCM_03907 or OOACHKCM_00545

26. zinc (Zn+2) transport via ABC system (periplasm) (ZNabcpp), EC 3.6.3.5
   ATP(4-) [cytosol] + H2O [cytosol] + zinc(2+) [periplasm] => ADP(3-) [cytosol] + hydron [cytosol] + phosphate [cytosol] + zinc(2+) [cytosol]
   Genes: OOACHKCM_01705 and OOACHKCM_01704 and OOACHKCM_01703

27. Zinc (Zn+2) ABC transporter, efflux (periplasm) (ZN2abcpp), EC 3.6.3.5
   ATP(4-) [cytosol] + H2O [cytosol] + zinc(2+) [cytosol] => ADP(3-) [cytosol] + hydron [cytosol] + phosphate [cytosol] + zinc(2+) [periplasm]
   Genes: OOACHKCM_03383

28. zinc transport in via permease (no H+) (ZN2tpp)
   zinc(2+) [periplasm] => zinc(2+) [cytosol]
   Genes: OOACHKCM_02975

29. potassium transport out via proton antiport (periplasm) (Kt3pp)
   hydron [periplasm] + potassium(1+) [cytosol] => hydron [cytosol] + potassium(1+) [periplasm]
   Genes: OOACHKCM_03263 or OOACHKCM_04466 or OOACHKCM_01079 or OOACHKCM_00642

30. Potassium ABC transporter (periplasm) (Kabcpp), EC 3.6.3.10, 3.6.3.12
   ATP(4-) [cytosol] + H2O [cytosol] + potassium(1+) [periplasm] => ADP(3-) [cytosol] + hydron [cytosol] + potassium(1+) [cytosol] + phosphate [cytosol]
   Genes: OOACHKCM_00491 and OOACHKCM_00490 and OOACHKCM_00489

31. mercury (Hg+2) transport out via proton antiport (periplasm) (HG2t3pp)
   hydron [periplasm] + mercury(2+) [cytosol] => hydron [cytosol] + mercury(2+) [periplasm]
   Genes: OOACHKCM_03907

32. sulfate transport in via proton symport (periplasm to cytoplasm) (SO4t2pp)
   hydron [periplasm] + sulfate [periplasm] => hydron [cytosol] + sulfate [cytosol]
   Genes: OOACHKCM_02267

33. Cuprous Oxidase (Cu+1) (CU1Opp), EC 1.16.3
   4 copper(1+) + 4 hydron + dioxygen => 4 copper(2+) + 2 H2O  (periplasm)
   Genes: OOACHKCM_04539
   Rhea 30083

34. copper transport in via permease (no H+) (CU2tpp)
   copper(2+) [periplasm] => copper(2+) [cytosol]
   Genes: OOACHKCM_02975

35. Copper (Cu+2) ABC transporter (periplasm) (CU2abcpp), EC 3.6.3, 3.6.3.4
   ATP(4-) [cytosol] + copper(2+) [cytosol] + H2O [cytosol] => ADP(3-) [cytosol] + copper(2+) [periplasm] + hydron [cytosol] + phosphate [cytosol]
   Genes: OOACHKCM_03383

36. cobalt (Co+2) transport out via proton antiport (periplasm) (COBALT2t3pp)
   cobalt(2+) [cytosol] + hydron [periplasm] => cobalt(2+) [periplasm] + hydron [cytosol]
   Genes: OOACHKCM_00545 or OOACHKCM_03907

37. cobalt transport in via permease (no H+) (COBALT2tpp)
   cobalt(2+) [periplasm] => cobalt(2+) [cytosol]
   Genes: OOACHKCM_02975 or OOACHKCM_03804

38. Cobalt (Co+2) ABC transporter (periplasm) (COBALT2abcpp)
   ATP(4-) [cytosol] + cobalt(2+) [cytosol] + H2O [cytosol] => ADP(3-) [cytosol] + cobalt(2+) [periplasm] + hydron [cytosol] + phosphate [cytosol]
   Genes: OOACHKCM_03383

39. calcium (Ca+2) transport out via proton antiport (periplasm) (CA2t3pp)
   calcium(2+) [cytosol] + hydron [periplasm] => calcium(2+) [periplasm] + hydron [cytosol]
   Genes: OOACHKCM_01079

40. nickle (Ni+2) transport out via proton antiport (periplasm) (NI2t3pp)
   hydron [periplasm] + nickel(2+) [cytosol] => hydron [cytosol] + nickel(2+) [periplasm]
   Genes: OOACHKCM_03907 or OOACHKCM_00545

41. nickel transport via ABC system (uptake, periplasm) (NI2uabcpp), EC 3.6.3.24
   ATP(4-) [cytosol] + H2O [cytosol] + nickel(2+) [periplasm] => ADP(3-) [cytosol] + hydron [cytosol] + nickel(2+) [cytosol] + phosphate [cytosol]
   Genes: (OOACHKCM_03394 and OOACHKCM_03390 and OOACHKCM_03393 and OOACHKCM_03391 and OOACHKCM_03392) or OOACHKCM_04249

42. Nickle (Ni+2) ABC transporter (periplasm) (NI2abcpp), EC 3.6.3.24
   ATP(4-) [cytosol] + H2O [cytosol] + nickel(2+) [cytosol] => ADP(3-) [cytosol] + hydron [cytosol] + nickel(2+) [periplasm] + phosphate [cytosol]
   Genes: OOACHKCM_03383

43. nickel (+2) transport in via permease (no H+) (NI2tpp)
   nickel(2+) [periplasm] => nickel(2+) [cytosol]
   Genes: OOACHKCM_03804

44. manganese (Mn+2) transport out via proton antiport (periplasm) (MN2t3pp)
   hydron [periplasm] + manganese(2+) [cytosol] => hydron [cytosol] + manganese(2+) [periplasm]
   Genes: OOACHKCM_03907 or OOACHKCM_00545

45. manganese transport in via permease (no H+) (MN2tpp)
   manganese(2+) [periplasm] => manganese(2+) [cytosol]
   Genes: OOACHKCM_02975

46. phosphate reversible transport via symport (periplasm) (PIt2rpp)
   hydron [periplasm] + phosphate [periplasm] => hydron [cytosol] + phosphate [cytosol]
   Genes: OOACHKCM_03408 or OOACHKCM_02929

47. nitrate transport in via nitrite antiport (periplasm) (NO3t7pp)
   nitrite [cytosol] + nitrate [periplasm] => nitrite [periplasm] + nitrate [cytosol]
   Genes: OOACHKCM_01087 or OOACHKCM_01300

48. Enterochelin Esterase (ENTERES), EC 3.1.1
   enterobactin + 3 H2O => 3 N-(2,3-dihydroxybenzoyl)-L-serinate + 3 hydron  (cytosol)
   Genes: OOACHKCM_00382
   Rhea 28018

49. Copper (Cu +1) ABC transporter (periplasm) (CU1abcpp), EC 3.6.3.54
   ATP(4-) [cytosol] + copper(1+) [cytosol] + H2O [cytosol] => ADP(3-) [cytosol] + copper(1+) [periplasm] + hydron [cytosol] + phosphate [cytosol]
   Genes: OOACHKCM_00306

50. Mercury (Hg+2) ABC transporter (periplasm) (HG2abcpp)
   ATP(4-) [cytosol] + H2O [cytosol] + mercury(2+) [cytosol] => ADP(3-) [cytosol] + hydron [cytosol] + mercury(2+) [periplasm] + phosphate [cytosol]
   Genes: OOACHKCM_03383

51. silver transport out via proton antiport (AGt3)
   silver(1+) [cytosol] + hydron [extracellular space] => silver(1+) [extracellular space] + hydron [cytosol]
   Genes: OOACHKCM_00368 and OOACHKCM_00370 and OOACHKCM_00369 and OOACHKCM_00371

52. ammonia reversible transport (periplasm) (NH4tpp)
   ammonium [periplasm] <=> ammonium [cytosol]
   Genes: OOACHKCM_00272

53. phosphate transport via ABC system (uptake, periplasm) (PIuabcpp), EC 3.6.3.27
   ATP(4-) [cytosol] + H2O [cytosol] + phosphate [periplasm] => ADP(3-) [cytosol] + hydron [cytosol] + 2 phosphate [cytosol]
   Genes: OOACHKCM_03712 and OOACHKCM_03714 and OOACHKCM_03715 and OOACHKCM_03713

54. tungstate transport via ABC system (periplasm) (TUNGSabcpp), EC 3.6.3.55
   ATP(4-) [cytosol] + H2O [cytosol] + tungstate [periplasm] => ADP(3-) [cytosol] + hydron [cytosol] + phosphate [cytosol] + tungstate [cytosol]
   Genes: OOACHKCM_00557 and OOACHKCM_00558 and OOACHKCM_00556

55. molybdate transport via ABC system (periplasm) (MOBDabcpp), EC 3.6.3.29
   ATP(4-) [cytosol] + H2O [cytosol] + molybdate [periplasm] => ADP(3-) [cytosol] + hydron [cytosol] + molybdate [cytosol] + phosphate [cytosol]
   Genes: (OOACHKCM_00557 and OOACHKCM_00558 and OOACHKCM_00556) or (OOACHKCM_02275 and OOACHKCM_02276 and OOACHKCM_02277 and OOACHKCM_03910) or (OOACHKCM_02278 and OOACHKCM_02275 and OOACHKCM_02276 and OOACHKCM_02277)

56. Magnesium (Mg+2) ABC transporter (ubtake, periplasm) (MG2uabcpp), EC 3.6.3.2
   ATP(4-) [cytosol] + H2O [cytosol] + magnesium(2+) [periplasm] => ADP(3-) [cytosol] + hydron [cytosol] + magnesium(2+) [cytosol] + phosphate [cytosol]
   Genes: OOACHKCM_04249

57. magnesium (+2) transport in via diffusion (MG2tpp)
   magnesium(2+) [periplasm] => magnesium(2+) [cytosol]
   Genes: OOACHKCM_03804

58. selenatenate transport via ABC system (periplasm) (SELabcpp)
   ATP(4-) [cytosol] + H2O [cytosol] + selenate [periplasm] => ADP(3-) [cytosol] + hydron [cytosol] + phosphate [cytosol] + selenate [cytosol]
   Genes: (OOACHKCM_02276 and OOACHKCM_02275 and OOACHKCM_02278 and OOACHKCM_02277) or (OOACHKCM_02276 and OOACHKCM_02275 and OOACHKCM_03910 and OOACHKCM_02277)

59. selenate reductase (SELR)
   menaquinol-8 + selenate => H2O + menaquinone-8 + selenite(2-)  (cytosol)
   Genes: OOACHKCM_01437 and OOACHKCM_01438 and OOACHKCM_01436 and OOACHKCM_01435
   Rhea 34939

60. chloride ion transport in via diffusion (periplasm) (CLtipp)
   chloride [periplasm] => chloride [cytosol]
   Genes: OOACHKCM_01440

61. phosphate export via facillated diffusion (periplasm) (PItpp)
   phosphate [cytosol] => phosphate [periplasm]
   Genes: OOACHKCM_04017

62. aminoalkylphosphonate N-acetyltransferase (AMPNTAT)
   acetyl-CoA(4-) + (aminomethyl)phosphonate(1-) => (acetamidomethyl)phosphonate(1-) + coenzyme A(4-)  (cytosol)
   Genes: OOACHKCM_04099
   Rhea 51428

63. selenite ABC transporter (periplasm) (SLNTabcpp)
   ATP(4-) [cytosol] + H2O [cytosol] + selenite(2-) [periplasm] => ADP(3-) [cytosol] + hydron [cytosol] + phosphate [cytosol] + selenite(2-) [cytosol]
   Genes: (OOACHKCM_02276 and OOACHKCM_02275 and OOACHKCM_02278 and OOACHKCM_02277) or (OOACHKCM_02276 and OOACHKCM_02275 and OOACHKCM_03910 and OOACHKCM_02277)

64. o2 transport via diffusion (periplasm) (O2tpp)
   dioxygen [periplasm] <=> dioxygen [cytosol]
   Genes: none (spontaneous)

65. Hydrogen sulfide oxidation (H2SO)
   hydrogen sulfide + 2 dioxygen => 2 hydron + sulfate  (cytosol)

66. NO transport (diffusion) (NOtpp)
   nitric oxide [periplasm] <=> nitric oxide [cytosol]
   Genes: none (spontaneous)

67. nitrious oxide transport (diffusion) (N2Otpp)
   dinitrogen oxide [periplasm] <=> dinitrogen oxide [cytosol]
   Genes: none (spontaneous)

68. SO2 transport via diffusion (periplasm) (SO2tpp)
   sulfur dioxide [periplasm] <=> sulfur dioxide [cytosol]
   Genes: none (spontaneous)